ROS detoxification in an organism or community that the file does not name
Subsystem of Aliivibrio_sp_A31_bc75_testmultiplegenomes (TheMEMOLab/SalmonMicrobialGenomeAtlas_SMGA), a genome-scale metabolic model of an organism or community that the file does not name. It holds 3 reactions and 3 genes.

1. Superoxide Dismutase (SPODM), EC 1.15.1.1
   2 proton + 2 superoxide => Hydrogen peroxide + O2  (cytosol)
   Genes: Aliivibrio_sp._A31_bc75__testmultiplegenomes.RAST.CDS.941

2. hydrogen peroxide reductase (thioredoxin) (THIORDXi), EC 1.11.1.15, 1.11.1.16
   Hydrogen peroxide + Reduced thioredoxin => 2 Water + Oxidized thioredoxin  (cytosol)
   Genes: Aliivibrio_sp._A31_bc75__testmultiplegenomes.RAST.CDS.2528

3. Hydrogen-Peroxide:Hydrogen-Peroxide Oxidoreductase Ec:1.11.1.6 (r0010)
   2 Hydrogen peroxide => 2 Water + O2  (cytosol)
   Genes: Aliivibrio_sp._A31_bc75__testmultiplegenomes.RAST.CDS.4244